One subsystem of Serratia_liquefaciens_S45_bc45_testmultiplegenomes (TheMEMOLab/SalmonMicrobialGenomeAtlas_SMGA), a genome-scale metabolic model of Serratia liquefaciens: 6 reactions and 7 genes.
The model file names no subsystems; reactions are grouped by the subsystem or pathway that their identifiers have in BiGG, VMH, KEGG or MetaCyc, so a group may be only a fragment of its pathway.

- H+ + Bicarbonate <=> H2O + CO2 in the cytosol. carbonate hydro lyase carbon dioxide forming (EC 4.2.1.1), encoded by Serratia_liquefaciens_S45_bc45__testmultiplegenomes.RAST.CDS.1360 or Serratia_liquefaciens_S45_bc45__testmultiplegenomes.RAST.CDS.247 or Serratia_liquefaciens_S45_bc45__testmultiplegenomes.RAST.CDS.2788.
- H2O + Ammonium + Nicotinamide adenine dinucleotide <=> 2 H+ + Nicotinamide adenine dinucleotide - reduced + hdxlamn in the cytosol. ammonia NAD plus oxidoreductase (EC 1.7.1.10, 1.7.99.1), encoded by Serratia_liquefaciens_S45_bc45__testmultiplegenomes.RAST.CDS.108.
- 5 H+ + 3 Nicotinamide adenine dinucleotide - reduced + Nitrite => 2 H2O + Ammonium + 3 Nicotinamide adenine dinucleotide in the cytosol. NIRBD RXNc (EC 1.6.6.-, 1.7.1.15, 1.7.1.4), encoded by Serratia_liquefaciens_S45_bc45__testmultiplegenomes.RAST.CDS.2259 and Serratia_liquefaciens_S45_bc45__testmultiplegenomes.RAST.CDS.2260.
- 5 H+ + 3 Nicotinamide adenine dinucleotide phosphate - reduced + Nitrite => 2 H2O + Ammonium + 3 Nicotinamide adenine dinucleotide phosphate in the cytosol. Nitrite reductase NADPH (EC 1.7.1.4), encoded by Serratia_liquefaciens_S45_bc45__testmultiplegenomes.RAST.CDS.2259 or Serratia_liquefaciens_S45_bc45__testmultiplegenomes.RAST.CDS.2260.
- H+ + Bicarbonate + Cyanate <=> CO2 + cbmt in the cytosol. Cyanate C N lyase (EC 4.2.1.104), encoded by Serratia_liquefaciens_S45_bc45__testmultiplegenomes.RAST.CDS.248.
- 2 H+ + cbmt => CO2 + Ammonium in the cytosol. carbamate hydro lyase (EC 3.5.1.110, 4.2.1.104), encoded by unknown gene.

Genes: Serratia_liquefaciens_S45_bc45__testmultiplegenomes.RAST.CDS.1360, Serratia_liquefaciens_S45_bc45__testmultiplegenomes.RAST.CDS.247, Serratia_liquefaciens_S45_bc45__testmultiplegenomes.RAST.CDS.2788, Serratia_liquefaciens_S45_bc45__testmultiplegenomes.RAST.CDS.108, Serratia_liquefaciens_S45_bc45__testmultiplegenomes.RAST.CDS.2259, Serratia_liquefaciens_S45_bc45__testmultiplegenomes.RAST.CDS.2260, Serratia_liquefaciens_S45_bc45__testmultiplegenomes.RAST.CDS.248

Subsystem: Nitrogen metabolism